AGORA2 Escherichia coli DEC1E: Primary amine metabolism
Organism: Escherichia coli DEC1E
4 reactions and 5 genes.

1. N-Methyl-2-oxoglutaramate methylamidohydrolase (MOGMAH)
   H2O + N-Methyl-2-oxoglutaramate <-> 2-Oxoglutarate + methylammonium  (cytosol)
   Genes: BF02_RS03095

2. Octopamine hydro-lyase (deaminating) (OPMNHL)
   p-Hydroxyphenylethanolamine <-> (4-hydroxyphenyl)acetaldehyde + Ammonium  (cytosol)
   Genes: BF02_RS11075 or WP_001339803.1

3. NADH:trimethylamine-N-oxide oxidoreductase, irreversible (FTMAORi)
   FAD + H2O + trimethylamine -> FADH2 + H+ + Trimethylamine N-oxide  (cytosol)
   Genes: BF02_RS13820 or BF02_RS12095

4. NADH:trimethylamine-N-oxide oxidorductase, irreversible (NTMAORi)
   2 H+ + NADH + Trimethylamine N-oxide -> H2O + NAD+ + trimethylamine  (cytosol)
   Genes: BF02_RS12095 or BF02_RS13820

Genes: BF02_RS13820, BF02_RS12095, BF02_RS03095, BF02_RS11075, WP_001339803.1